D-Glutamine and D-glutamate metabolism in Mobiluncus curtisii ATCC 43063
Subsystem of 548479.6 (emmamglass/ProbioticsAndWomensHealth), a genome-scale metabolic model of Mobiluncus curtisii ATCC 43063. It holds 3 reactions and 5 genes.
The model file names no subsystems; reactions are grouped by the subsystem or pathway that their identifiers have in BiGG, VMH, KEGG or MetaCyc, so a group may be only a fragment of its pathway.
The model names genes by KEGG entries, such as mdu:MDUV_09100. These are probably homologs, not this organism's own genes.

1. UDP-N-acetylmuramate:L-alanine ligase (ADP-forming), EC 6.3.2.8
   L-Alanine + UDP-MurNAc + ATP => ADP + Phosphate + UDP-N-acetylmuramoyl-L-alanine + H+  (cytosol)
   Genes: mdu:MDUV_09100 or ndk:I601_2734 or mcu:HMPREF0573_11583

2. UDP-N-acetylmuramoyl-L-alanine:D-glutamate ligase(ADP-forming), EC 6.3.2.9
   UDP-N-acetylmuramoyl-L-alanine + ATP + D-Glutamate => UDP-N-acetylmuramoyl-L-alanyl-D-glutamate + ADP + Phosphate + H+  (cytosol)
   Genes: mcu:HMPREF0573_11580

3. Glutamate Racemase, EC 5.1.1.3
   L-Glutamate <=> D-Glutamate  (cytosol)
   Genes: mcu:HMPREF0573_10091

Genes: mdu:MDUV_09100, ndk:I601_2734, mcu:HMPREF0573_11583, mcu:HMPREF0573_10091, mcu:HMPREF0573_11580